One subsystem of AGORA2 Streptococcus mutans OMZ175, a genome-scale metabolic model of Streptococcus mutans OMZ175, version 2.01: 6 reactions and 8 genes.

1. S-Alkyl-L-cysteine S-oxide alkyl-sulfenate-lyase
   S-Alkyl-L-cysteine S-oxide <=> 2-aminoacrylic acid + Alkyl sulfenate  (cytosol)
   Genes: WP_032508131.1 or SMU109_RS04780

2. thiol-containing-reductant:hydroperoxide oxidoreductase
   2 Aryl thiol + Hydroperoxide <=> H2O + alcohol + Oxidized thiol-containing reductant (R-S-S-R)  (cytosol)
   Genes: ahpC [WP_002263620.1]

3. Hydrogen sulfide oxidation
   Hydrogen sulfide + 2 O2 => 2 H+ + sulfate  (cytosol)

4. 2-mercaptoethanesulfonate,acetoacetate:NADP+ oxidoreductase
   Acetoacetate + Coenzyme M + NADP+ <=> CO2 + NADPH + 2-(2-Oxopropylthio)ethanesulfonate  (cytosol)
   Genes: WP_002270633.1

5. S-Methyl-3-phospho-1-thio-D-glycerate phosphohydrolase
   H2O + S-Methyl-3-phospho-1-thio-D-glycerate <=> H+ + S-Methyl-1-thio-D-glycerate + phosphate  (cytosol)
   Genes: SMU109_RS08305 or WP_002270044.1

6. Thioredoxin reductase (EC 1.8.1.9)
   H+ + NADPH + Oxidized thioredoxin <=> NADP+ + Reduced thioredoxin  (cytosol)
   Genes: SMU109_RS02815 or SMU109_RS05840

Subsystem: Sulfur metabolism